Lactobacillus rhamnosus strain Lrh19 (Tjmoutinho/Lactobacillus): Phenylalanine metabolism
Organism: Lacticaseibacillus rhamnosus
3 reactions and 6 genes.
The model file names no subsystems; reactions are grouped by the subsystem or pathway that their identifiers have in BiGG, VMH, KEGG or MetaCyc, so a group may be only a fragment of its pathway.

1. 2-phenylacetamide amidohydrolase (rxn01843_c), EC 3.5.1.4
   H2O + H+ + 2-Phenylacetamide <=> NH3 + PACT  (cytosol)
   Genes: 47715_._146_._peg_._233

2. acetaldehyde:NAD+ oxidoreductase (CoA-acetylating) (rxn00171_c), EC 1.2.1.10
   NAD + CoA + Acetaldehyde <=> NADH + Acetyl-CoA + H+  (cytosol)
   Genes: 47715_._146_._peg_._1630

3. L-Phenylalanine:2-oxoglutarate aminotransferase (rxn00493_c), EC 2.6.1.1, 2.6.1.5, 2.6.1.57
   2-Oxoglutarate + L-Phenylalanine <=> L-Glutamate + Phenylpyruvate  (cytosol)
   Genes: (47715_._146_._peg_._2814 or 47715_._146_._peg_._595) or (47715_._146_._peg_._2506 or 47715_._146_._peg_._2694)

Genes: 47715_._146_._peg_._233, 47715_._146_._peg_._1630, 47715_._146_._peg_._2814, 47715_._146_._peg_._595, 47715_._146_._peg_._2506, 47715_._146_._peg_._2694